One subsystem of AGORA2 Comamonas testosteroni S44, a genome-scale metabolic model of Comamonas testosteroni S44, version 2.01: 18 reactions and 11 genes.

1. 1-deoxy-D-xylulose 5-phosphate synthase, EC 4.1.3.37
   Glyceraldehyde 3-phosphate + H+ + Pyruvate -> CO2 + 1-deoxy-D-xylulose 5-phosphate  (cytosol)
   Genes: 563045.3.4044.peg

2. 1-deoxy-D-xylulose reductoisomerase, reversible, EC 1.1.1.267
   1-deoxy-D-xylulose 5-phosphate + H+ + NADPH <-> 2-C-methyl-D-erythritol 4-phosphate + NADP+  (cytosol)
   Genes: CTS44_RS15605

3. 2-C-methyl-D-erythritol 4-phosphate cytidylyltransferase, EC 2.7.7.60
   2-C-methyl-D-erythritol 4-phosphate + CTP + H+ -> 4-(cytidine 5-diphospho)-2-C-methyl-D-erythritol + Diphosphate  (cytosol)
   Genes: CTS44_RS22335

4. 4-(cytidine 5-diphospho)-2-C-methyl-D-erythritol kinase, EC 2.7.1.148
   4-(cytidine 5-diphospho)-2-C-methyl-D-erythritol + ATP -> 2-phospho-4-(cytidine 5-diphospho)-2-C-methyl-D-erythritol + ADP + H+  (cytosol)
   Genes: CTS44_RS11690

5. 2-C-methyl-D-erythritol 2,4-cyclodiphosphate synthase, EC 4.6.1.12
   2-phospho-4-(cytidine 5-diphospho)-2-C-methyl-D-erythritol -> 2-C-methyl-D-erythritol 2,4-cyclodiphosphate + CMP  (cytosol)
   Genes: CTS44_RS22330

6. 2C-methyl-D-erythritol 2,4 cyclodiphosphate dehydratase, EC 1.17.7.1
   2-C-methyl-D-erythritol 2,4-cyclodiphosphate + NADH -> 1-hydroxy-2-methyl-2-(E)-butenyl 4-diphosphate + H2O + NAD+  (cytosol)
   Genes: CTS44_RS06785

7. 1-hydroxy-2-methyl-2-(E)-butenyl 4-diphosphate reductase (dmpp), EC 1.17.1.2
   1-hydroxy-2-methyl-2-(E)-butenyl 4-diphosphate + H+ + NADH -> Dimethylallyl diphosphate + H2O + NAD+  (cytosol)
   Genes: CTS44_RS11415

8. 4-hydroxy-3-methylbut-2-enyl diphosphate reductase (NADP), reversible, EC 1.17.1.2
   1-hydroxy-2-methyl-2-(E)-butenyl 4-diphosphate + H+ + NADPH <-> Dimethylallyl diphosphate + H2O + NADP+  (cytosol)
   Genes: CTS44_RS11415

9. 1-hydroxy-2-methyl-2-(E)-butenyl 4-diphosphate reductase (ipdp), EC 1.17.1.2
   1-hydroxy-2-methyl-2-(E)-butenyl 4-diphosphate + H+ + NADH -> H2O + Isopentenyl diphosphate + NAD+  (cytosol)
   Genes: CTS44_RS11415

10. geranylgeranyltranstransferase, EC 2.5.1.81
   2-trans,6-trans,10-trans-geranylgeranyl diphosphate(3-) + Isopentenyl diphosphate -> all-trans-Pentaprenyl diphosphate + Diphosphate  (cytosol)
   Genes: CTS44_RS03005

11. trans-pentaprenyltranstransferase, EC 2.5.1.90
   Isopentenyl diphosphate + all-trans-Pentaprenyl diphosphate -> all-trans-Hexaprenyl diphosphate + Diphosphate  (cytosol)
   Genes: CTS44_RS03005

12. trans-hexaprenyltranstransferase, EC 2.5.1.30
   all-trans-Hexaprenyl diphosphate + Isopentenyl diphosphate -> all-trans-Heptaprenyl diphosphate + Diphosphate  (cytosol)
   Genes: CTS44_RS03005

13. all-trans-Heptaprenyltransferase, EC 2.5.1.90
   all-trans-Heptaprenyl diphosphate + Isopentenyl diphosphate -> all-trans-Octaprenyl diphosphate + Diphosphate  (cytosol)
   Genes: CTS44_RS03005

14. isopentenyl-diphosphateNAD(P)+ oxidoreductase, EC 1.17.1.2
   1-hydroxy-2-methyl-2-(E)-butenyl 4-diphosphate + H+ + NADPH -> H2O + Isopentenyl diphosphate + NADP+  (cytosol)
   Genes: CTS44_RS11415

15. geranylgeranyltransferase, EC 2.5.1.32
   2 2-trans,6-trans,10-trans-geranylgeranyl diphosphate(3-) <-> Prephytoene diphosphate + Diphosphate  (cytosol)
   Genes: CTS44_RS19415 or CTS44_RS19420

16. geranylgeranyltransferase, EC 2.5.1.32
   Prephytoene diphosphate <-> Phytoene + Diphosphate  (cytosol)
   Genes: CTS44_RS19415 or CTS44_RS19420

17. geranylgeranyltransferase, EC 2.5.1.32
   Prephytoene diphosphate <-> 15-cis-Phytoene + Diphosphate  (cytosol)
   Genes: CTS44_RS19415 or CTS44_RS19420

18. solanesyl-diphosphate:4-hydroxybenzoate nonaprenyltransferase
   4-hydroxybenzoate + all-trans-Nonaprenyl diphosphate; solanesyl diphosphate <-> Nonaprenyl-4-hydroxybenzoate + Diphosphate  (cytosol)
   Genes: CTS44_RS18295

Genes: CTS44_RS11690, CTS44_RS11415, CTS44_RS15605, 563045.3.4044.peg, CTS44_RS19415, CTS44_RS19420, CTS44_RS03005, CTS44_RS06785, CTS44_RS22330, CTS44_RS22335, CTS44_RS18295

Subsystem: Terpenoid backbone biosynthesis